Purine synthesis in Escherichia fergusonii ATCC 35469
Subsystem of AGORA 1.03 Escherichia fergusonii ATCC 35469, a genome-scale metabolic model of Escherichia fergusonii ATCC 35469. It holds 13 reactions and 13 genes.

1. adenylsuccinate lyase, EC 4.3.2.2
   N6-(1,2-Dicarboxyethyl)-AMP <-> AMP + Fumarate  (cytosol)
   Genes: 585054.5.peg.1742

2. adenylosuccinate lyase, EC 4.3.2.2
   (S)-2-[5-Amino-1-(5-phospho-D-ribosyl)imidazole-4-carboxamido]succinate <-> 5-Amino-1-(5-Phospho-D-ribosyl)imidazole-4-carboxamide + Fumarate  (cytosol)
   Genes: 585054.5.peg.1742

3. Phosphoribosylaminoimidazolecarboxamide Formyltransferase, EC 2.1.2.3
   10-Formyltetrahydrofolate + 5-Amino-1-(5-Phospho-D-ribosyl)imidazole-4-carboxamide <-> 5-Formamido-1-(5-phospho-D-ribosyl)imidazole-4-carboxamide + 5,6,7,8-Tetrahydrofolate  (cytosol)
   Genes: 585054.5.peg.3610

4. IMP Cyclohydrolase, EC 2.1.2.3, 3.5.4.10
   H2O + IMP <-> 5-Formamido-1-(5-phospho-D-ribosyl)imidazole-4-carboxamide  (cytosol)
   Genes: 585054.5.peg.3610

5. Glutamine Phosphoribosyldiphosphate Amidotransferase, EC 2.4.2.14
   L-glutamine + H2O + 5-Phospho-alpha-D-ribose 1-diphosphate -> L-glutamate(1-) + Diphosphate + 5-Phospho-beta-D-ribosylamine  (cytosol)
   Genes: 585054.5.peg.817

6. phosphoribosylglycinamide synthetase
   ATP + Glycine + 5-Phospho-beta-D-ribosylamine -> ADP + N1-(5-Phospho-D-ribosyl)glycinamide + H+ + phosphate  (cytosol)
   Genes: 585054.5.peg.3611

7. phosphoribosylglycinamide formyltransferase, irreversible
   10-Formyltetrahydrofolate + N1-(5-Phospho-D-ribosyl)glycinamide -> N2-Formyl-N1-(5-phospho-D-ribosyl)glycinamide + H+ + 5,6,7,8-Tetrahydrofolate  (cytosol)
   Genes: 585054.5.peg.1180 or 585054.5.peg.648

8. Phosphoribosylformylglycinamidine Synthase, EC 6.3.5.3
   ATP + N2-Formyl-N1-(5-phospho-D-ribosyl)glycinamide + L-glutamine + H2O -> ADP + 2-(Formamido)-N1-(5-phospho-D-ribosyl)acetamidine + L-glutamate(1-) + H+ + phosphate  (cytosol)
   Genes: 585054.5.peg.504

9. phosphoribosylaminoimidazole synthase, EC 6.3.3.1
   ATP + 2-(Formamido)-N1-(5-phospho-D-ribosyl)acetamidine -> ADP + 5-amino-1-(5-phospho-D-ribosyl)imidazole + 2 H+ + phosphate  (cytosol)
   Genes: 585054.5.peg.649

10. Phosphoribosylaminoimidazole carboxylase
   5-amino-1-(5-phospho-D-ribosyl)imidazole + ATP + Bicarbonate -> 5-amino-1-(5-phospho-D-ribosyl)imidazole-4-carboxylate + ADP + H+ + phosphate  (cytosol)
   Genes: 585054.5.peg.542 or 585054.5.peg.543

11. phosphoribosylaminoimidazolesuccinocarboxamide synthase, EC 6.3.2.6
   5-amino-1-(5-phospho-D-ribosyl)imidazole-4-carboxylate + L-aspartate(1-) + ATP -> (S)-2-[5-Amino-1-(5-phospho-D-ribosyl)imidazole-4-carboxamido]succinate + ADP + H+ + phosphate  (cytosol)
   Genes: 585054.5.peg.672

12. GAR transformylase-T, EC 2.1.2, 2.1.2.-
   ATP + Formate + N1-(5-Phospho-D-ribosyl)glycinamide -> ADP + N2-Formyl-N1-(5-phospho-D-ribosyl)glycinamide + H+ + phosphate  (cytosol)
   Genes: g.2499.peg.67

13. Insosine Kinase, EC 2.7.1.73
   ATP + Inosine -> ADP + H+ + IMP  (cytosol)
   Genes: g.2499.peg.3744